agita_genomic (mishakula-group/Dechloromonas_agitata_GSM): phosphatidylcholine acyl editing
Organism: an organism or community that the file does not name
36 reactions and 3 genes.

- ATP-c0 + CoA-c0 + Butyrate => PPi-c0 + H+-c0 + AMP-c0 + Butyryl-CoA-c0 in the cytosol. Butanoate:CoA ligase (AMP-forming) (EC 6.2.1.3), encoded by NZ_KI912532_1_2278586_2280244 or NZ_KI912532_1_615450_613840. KEGG R01176; MetaNetX MNXR106852.
- ATP-c0 + CoA-c0 + Fatty acid (Iso-C16-c0 <=> PPi-c0 + H+-c0 + AMP-c0 + Iso-C16:1 CoA in the cytosol. fatty-acid--CoA ligase (Iso-C16:1) (EC 6.2.1.3), encoded by NZ_KI912532_1_2278586_2280244 or NZ_KI912532_1_615450_613840.
- ATP-c0 + CoA-c0 + Fatty acid (Anteiso-C17-c0 <=> PPi-c0 + H+-c0 + AMP-c0 + Anteiso-C17:1 CoA in the cytosol. fatty-acid--CoA ligase (anteiso-C17:1) (EC 6.2.1.3), encoded by NZ_KI912532_1_2278586_2280244 or NZ_KI912532_1_615450_613840.
- ATP-c0 + CoA-c0 + Fatty acid (Iso-C17-c0 <=> PPi-c0 + H+-c0 + AMP-c0 + Iso-C17:1 CoA in the cytosol. fatty-acid--CoA ligase (Iso-C17:1) (EC 6.2.1.3), encoded by NZ_KI912532_1_2278586_2280244 or NZ_KI912532_1_615450_613840.
- H2O-c0 + Lecithin-c0 <=> H+-c0 + Carboxylic acid-c0 + 2-Lysolecithin in the cytosol. Phosphatidylcholine 2-acylhydrolase (EC 3.1.1.4), encoded by NZ_KI912532_1_2505450_2504419. KEGG R01313, R01315; MetaNetX MNXR106918.
- H2O-c0 + Lecithin-c0 <=> H+-c0 + Carboxylic acid-c0 + 3-Lysolecithin in the cytosol. Phosphatidylcholine 1-acylhydrolase (EC 3.1.1.32), encoded by NZ_KI912532_1_2505450_2504419. KEGG R01314, R01316; MetaNetX MNXR106919.
- H2O-c0 + Phosphatidylethanolamine-c0 <=> H+-c0 + Carboxylic acid-c0 + L-1-Lysophosphatidylethanolamine in the cytosol. Phosphatidylethanolamine 1-acylhydrolase (EC 3.1.1.32), encoded by NZ_KI912532_1_2505450_2504419. KEGG R02054; MetaNetX MNXR107291.
- H2O-c0 + Plasmenylethanolamine <=> H+-c0 + Carboxylic acid-c0 + 1-Alkenylglycerophosphoethanolamine in the cytosol. Plasmenylethanolamine 2-acylhydrolase (EC 3.1.1.4), encoded by NZ_KI912532_1_2505450_2504419. KEGG R07379; MetaNetX MNXR111036.
- H2O-c0 + 1-Radyl-2-acyl-sn-glycero-3-phosphocholine <=> H+-c0 + Carboxylic acid-c0 + 1-Alkyl-sn-glycero-3-phosphocholine-c0 in the cytosol. Plasmanylcholine 2-acylhydrolase (EC 3.1.1.4), encoded by NZ_KI912532_1_2505450_2504419. MetaNetX MNXR111044.
- H2O-c0 + Plasmenylcholine <=> H+-c0 + Carboxylic acid-c0 + 1-Alkenylglycerophosphocholine in the cytosol. Plasmenylcholine 2-acylhydrolase (EC 3.1.1.4), encoded by NZ_KI912532_1_2505450_2504419. KEGG R03107; MetaNetX MNXR107951.
- H2O-c0 + Plasmenylcholine <=> H+-c0 + Alkanate + 1-Alkenylglycerophosphocholine in the cytosol. Plasmenylcholine 2-acylhydrolase (EC 3.1.1.4), encoded by NZ_KI912532_1_2505450_2504419. KEGG R03107; MetaNetX MNXR107951.
- 3-Lysolecithin + Fatty acid => H2O-c0 + Lecithin-c0 in the cytosol. Phosphatidylcholine 1-acylhydrolase (EC 3.1.1.32), encoded by NZ_KI912532_1_2505450_2504419.
- H2O-c0 + Phosphatidylglycerol dihexadecanoyl-c0 => H+-c0 + Palmitate-c0 + 2-Acyl-sn-glycero-3-phosphoglycerol hexadecanoyl in the cytosol. Phospholipase A1 (phosphatidylglycerol, n-C16:0) (periplasm) (EC 3.1.1.32), encoded by NZ_KI912532_1_2505450_2504419.
- ATP-c0 + CoA-c0 + Palmitate-c0 => PPi-c0 + H+-c0 + AMP-c0 + Palmitoyl-CoA-c0 in the cytosol. Palmitate:CoA ligase (AMP-forming) (EC 6.2.1.3), encoded by NZ_KI912532_1_2278586_2280244 or NZ_KI912532_1_615450_613840. KEGG R01280; MetaNetX MNXR99153.
- H2O-c0 + Phosphatidylglycerol dioctadecanoyl-c0 => H+-c0 + ocdca-c0 + 2-Acyl-sn-glycero-3-phosphoglycerol octadecanoyl in the cytosol. Phospholipase A1 (phosphatidylglycerol, n-C18:0) (periplasm) (EC 3.1.1.32), encoded by NZ_KI912532_1_2505450_2504419.
- ATP-c0 + CoA-c0 + ocdca-c0 => PPi-c0 + H+-c0 + AMP-c0 + strcoa-c0 in the cytosol. acyl-coenzyme A ligase (EC 6.2.1.3), encoded by NZ_KI912532_1_2278586_2280244 or NZ_KI912532_1_615450_613840. MetaNetX MNXR99164.
- H2O-c0 + 1,2-ditetradecanoyl-sn-glycerol 3-phosphate-c0 => 2 H+-c0 + Myristic acid + 1-tetradecanoyl-sn-glycerol 3-phosphate-c0 in the cytosol. Phospholipase A2 (phosphatidate, n-C14:0) (periplasm) (EC 3.1.1.4), encoded by NZ_KI912532_1_2505450_2504419.
- ATP-c0 + CoA-c0 + Myristic acid => PPi-c0 + H+-c0 + AMP-c0 + Myristoyl-CoA-c0 in the cytosol. acyl-coenzyme A ligase (EC 6.2.1.3), encoded by NZ_KI912532_1_2278586_2280244 or NZ_KI912532_1_615450_613840.
- H2O-c0 + 1,2-dioctadecanoyl-sn-glycerol 3-phosphate-c0 => 2 H+-c0 + ocdca-c0 + 1-octadecanoyl-sn-glycerol 3-phosphate-c0 in the cytosol. Phospholipase A2 (phosphatidate, n-C18:0) (periplasm) (EC 3.1.1.4), encoded by NZ_KI912532_1_2505450_2504419.
- H2O-c0 + Phosphatidylglycerol didodecanoyl => H+-c0 + ddca + 1-Acyl-sn-glycero-3-phosphoglycerol dodecanoyl in the cytosol. Phospholipase A2 (phosphatidylglycerol, n-C12:0) (periplasm) (EC 3.1.1.4), encoded by NZ_KI912532_1_2505450_2504419.
- ATP-c0 + CoA-c0 + ddca => PPi-c0 + H+-c0 + AMP-c0 + Lauroyl-CoA-c0 in the cytosol. acyl-coenzyme A ligase (EC 6.2.1.3), encoded by NZ_KI912532_1_2278586_2280244 or NZ_KI912532_1_615450_613840. MetaNetX MNXR120051.
- H2O-c0 + Phosphatidylglycerol ditetradecanoyl => H+-c0 + Myristic acid + 1-Acyl-sn-glycero-3-phosphoglycerol tetradecanoyl in the cytosol. Phospholipase A2 (phosphatidylglycerol, n-C14:0) (periplasm) (EC 3.1.1.4), encoded by NZ_KI912532_1_2505450_2504419.
- ATP-c0 + CoA-c0 + fa12 => PPi-c0 + AMP-c0 + fa12coa in the cytosol. FACOAL170(anteiso) (EC 6.2.1.3), encoded by NZ_KI912532_1_2278586_2280244 or NZ_KI912532_1_615450_613840.
- ATP-c0 + CoA-c0 + fa11 => PPi-c0 + AMP-c0 + fa11coa in the cytosol. FACOAL170(ISO) (EC 6.2.1.3), encoded by NZ_KI912532_1_2278586_2280244 or NZ_KI912532_1_615450_613840.
- ATP-c0 [cytosol] + CoA-c0 [cytosol] + H+-e0 [extracellular] + Decanoate [extracellular] => PPi-c0 [cytosol] + 2 H+-c0 [cytosol] + AMP-c0 [cytosol] + Decanoyl-CoA-c0 [cytosol]. fatty-acid-CoA ligase (decanoate transport via vectoral Co-A coupling) (EC 6.2.1.3), encoded by NZ_KI912532_1_2278586_2280244 or NZ_KI912532_1_615450_613840.
- ATP-c0 [cytosol] + CoA-c0 [cytosol] + H+-e0 [extracellular] + ddca [extracellular] => PPi-c0 [cytosol] + 2 H+-c0 [cytosol] + AMP-c0 [cytosol] + Lauroyl-CoA-c0 [cytosol]. fatty-acid-CoA ligase (dodecanoate transport via vectoral Co-A coupling) (EC 6.2.1.3), encoded by NZ_KI912532_1_2278586_2280244 or NZ_KI912532_1_615450_613840.
- ATP-c0 [cytosol] + CoA-c0 [cytosol] + H+-e0 [extracellular] + Myristic acid [extracellular] => PPi-c0 [cytosol] + 2 H+-c0 [cytosol] + AMP-c0 [cytosol] + Myristoyl-CoA-c0 [cytosol]. fatty-acid-CoA ligase (tetradecanoate transport via vectoral Co-A coupling) (EC 6.2.1.3), encoded by NZ_KI912532_1_2278586_2280244 or NZ_KI912532_1_615450_613840.
- ATP-c0 [cytosol] + CoA-c0 [cytosol] + H+-e0 [extracellular] + tetradecenoate [extracellular] => PPi-c0 [cytosol] + H+-c0 [cytosol] + AMP-c0 [cytosol] + Tetradecenoyl-CoA [cytosol]. fatty-acid-CoA ligase (tetradecenoate transport via vectoral Co-A coupling) (EC 6.2.1.3), encoded by NZ_KI912532_1_2278586_2280244 or NZ_KI912532_1_615450_613840.
- ATP-c0 [cytosol] + CoA-c0 [cytosol] + H+-e0 [extracellular] + Palmitate-e0 [extracellular] => PPi-c0 [cytosol] + 2 H+-c0 [cytosol] + AMP-c0 [cytosol] + Palmitoyl-CoA-c0 [cytosol]. fatty-acid-CoA ligase (hexadecanoate transport via vectoral Co-A coupling) (EC 6.2.1.3), encoded by NZ_KI912532_1_2278586_2280244 or NZ_KI912532_1_615450_613840.
- ATP-c0 [cytosol] + CoA-c0 [cytosol] + H+-e0 [extracellular] + hexadecenoate [extracellular] => PPi-c0 [cytosol] + H+-c0 [cytosol] + AMP-c0 [cytosol] + Hexadecenoyl-CoA [cytosol]. fatty-acid-CoA ligase (hexadecenoate transport via vectoral Co-A coupling) (EC 6.2.1.3), encoded by NZ_KI912532_1_2278586_2280244 or NZ_KI912532_1_615450_613840.
- ATP-c0 [cytosol] + CoA-c0 [cytosol] + H+-e0 [extracellular] + ocdca-e0 [extracellular] => PPi-c0 [cytosol] + 2 H+-c0 [cytosol] + AMP-c0 [cytosol] + strcoa-c0 [cytosol]. fatty-acid-CoA ligase (octadecanoate transport via vectoral Co-A coupling) (EC 6.2.1.3), encoded by NZ_KI912532_1_2278586_2280244 or NZ_KI912532_1_615450_613840.
- ATP-c0 [cytosol] + CoA-c0 [cytosol] + H+-e0 [extracellular] + octadecenoate [extracellular] => PPi-c0 [cytosol] + H+-c0 [cytosol] + AMP-c0 [cytosol] + Octadecenoyl-CoA [cytosol]. fatty-acid-CoA ligase (octadecenoate transport via vectoral Co-A coupling) (EC 6.2.1.3), encoded by NZ_KI912532_1_2278586_2280244 or NZ_KI912532_1_615450_613840.
- ATP-c0 [cytosol] + CoA-c0 [cytosol] + H+-e0 [extracellular] + Hexanoate-e0 [extracellular] => PPi-c0 [cytosol] + 2 H+-c0 [cytosol] + AMP-c0 [cytosol] + Hexanoyl-CoA [cytosol]. fatty-acid-CoA ligase (hexanoate transport via vectoral Co-A coupling) (EC 6.2.1.3), encoded by NZ_KI912532_1_2278586_2280244 or NZ_KI912532_1_615450_613840.
- ATP-c0 [cytosol] + CoA-c0 [cytosol] + H+-e0 [extracellular] + octanoate-e0 [extracellular] => PPi-c0 [cytosol] + 2 H+-c0 [cytosol] + AMP-c0 [cytosol] + Octanoyl-CoA-c0 [cytosol]. fatty-acid-CoA ligase (octanoate transport via vectoral Co-A coupling) (EC 6.2.1.3), encoded by NZ_KI912532_1_2278586_2280244 or NZ_KI912532_1_615450_613840.
- ATP-c0 + CoA-c0 + octanoate-c0 => PPi-c0 + H+-c0 + AMP-c0 + Octanoyl-CoA-c0 in the cytosol. octanoyl-CoA ligase (EC 6.2.1.3), encoded by NZ_KI912532_1_2278586_2280244 or NZ_KI912532_1_615450_613840. MetaNetX MNXR99205.
- ATP-c0 + CoA-c0 + Decanoate => PPi-c0 + H+-c0 + AMP-c0 + Decanoyl-CoA-c0 in the cytosol. fatty-acid--CoA ligase (decanoate), peroxisomal (EC 6.2.1.3), encoded by NZ_KI912532_1_2278586_2280244 or NZ_KI912532_1_615450_613840. MetaNetX MNXR118203.